KBase model GCF_000009085.1: Fructose and mannose metabolism
Organism: Campylobacter jejuni subsp. jejuni NCTC 11168 = ATCC 700819
3 reactions and 3 genes.
The model file names no subsystems; reactions are grouped by the subsystem or pathway that their identifiers have in BiGG, VMH, KEGG or MetaCyc, so a group may be only a fragment of its pathway.

1. D-Fructose 1-phosphate D-glyceraldehyde-3-phosphate-lyase (rxn01870_c0), EC 4.1.2.13
   D-fructose-1-phosphate <=> Glycerone-phosphate + D-Glyceraldehyde  (cytosol)
   Genes: fba

2. GDP-L-fucose:NADP+ 4-oxidoreductase (3,5-epimerizing) (rxn03962_c0), EC 1.1.1.271
   NADP + GDP-L-fucose <=> NADPH + H+ + GDP-4-dehydro-D-rhamnose  (cytosol)
   Genes: fcl

3. D-Mannose 6-phosphate 1,6-phosphomutase (rxn01329_c0), EC 5.4.2.8
   D-mannose-6-phosphate <=> D-Mannose1-phosphate  (cytosol)
   Genes: Cj1407c

Genes: fba, fcl, Cj1407c